AGORA2 Streptococcus pneumoniae GA13338: Pentose and glucuronate interconversions
Organism: Streptococcus pneumoniae GA13338
6 reactions and 4 genes.

- L-arabinitol + NADP+ ⇌ L-arabinose + H+ + NADPH in the cytosol. L-arabinitol:NADP oxidoreductase (EC 1.1.1.21), encoded by SPAR28_RS10330.
- L-arabinose ⇌ L-Ribulose in the cytosol. L-arabinose isomerase (EC 5.3.1.4), no gene assigned.
- 2-Dehydro-3-deoxy-D-gluconate + ATP → 2-Dehydro-3-deoxy-D-gluconate 6-phosphate + ADP + H+ in the cytosol. 2-dehydro-3-deoxygluconokinase (EC 2.7.1.178, 2.7.1.45), encoded by SPAR28_RS04995.
- L-Ribulose 5-phosphate ⇌ L-Xylulose 5-phosphate in the cytosol. L-ribulose-5-phosphate 3-epimerase (EC 5.1.3.22, 5.-.-.-), encoded by 760769.3.1961_38.peg.
- L-Ribulose 5-phosphate ⇌ D-xylulose 5-phosphate(2-) in the cytosol. L-ribulose-phosphate 4-epimerase (EC 5.1.3.4), encoded by SPAR28_RS13230.
- aldehydo-D-xylose ⇌ D-xylulose in the cytosol. xylose isomerase (EC 5.3.1.5), no gene assigned.

Genes: SPAR28_RS10330, SPAR28_RS04995, 760769.3.1961_38.peg, SPAR28_RS13230